One subsystem of AGORA2 Streptococcus mutans TCI 219, a genome-scale metabolic model of Streptococcus mutans TCI 219, version 2.01: 146 reactions and 95 genes.

reaction | equation | compartment | EC | gene rule | PMID
4-aminobenzoic acid transport via proton symport | 4-Aminobenzoate [extracellular space] + proton [extracellular space] => 4-Aminobenzoate [cytosol] + proton [cytosol] | several | - | - | -
Acetaldehyde Reversible Transport | Acetaldehyde [extracellular space] <=> Acetaldehyde [cytosol] | several | - | - | -
N-acetylglucosamine transport via proton symport irreversible | N-acetyl-D-glucosamine [extracellular space] + proton [extracellular space] => N-acetyl-D-glucosamine [cytosol] + proton [cytosol] | several | - | - | -
N-Acetyl-D-glucosamine transport via PEP:Pyr PTS | N-acetyl-D-glucosamine [extracellular space] + Phosphoenolpyruvate [cytosol] => N-acetyl-D-glucosamine 6-phosphate(2-) [cytosol] + Pyruvate [cytosol] | several | 2.7.1.69 | unknown genes and KA5_RS0102955 | -
R acetoin diffusion | (R)-Acetoin [extracellular space] <=> (R)-Acetoin [cytosol] | several | - | - | -
acetate transporter | Acetate [extracellular space] <=> Acetate [cytosol] | several | - | - | -
adenine transport in via proton symport | Adenine [extracellular space] + proton [extracellular space] => Adenine [cytosol] + proton [cytosol] | several | - | - | -
L-alanyl-L-aspartate transport via ABC system | L-alanyl-L-aspartate [extracellular space] + ATP [cytosol] + Water [cytosol] => ADP [cytosol] + L-alanyl-L-aspartate [cytosol] + proton [cytosol] + hydrogenphosphate [cytosol] | several | - | KA5_RS0101030 or KA5_RS0101020 or KA5_RS0101025 or KA5_RS0101010 | -
L-alanyl-L-glutamine transport via ABC system | L-alanyl-L-glutamine [extracellular space] + ATP [cytosol] + Water [cytosol] => ADP [cytosol] + L-alanyl-L-glutamine [cytosol] + proton [cytosol] + hydrogenphosphate [cytosol] | several | - | KA5_RS0101030 or KA5_RS0101020 or KA5_RS0101025 or KA5_RS0101010 | -
L-alanyl-L-glutamate transport via ABC system | L-alanyl-L-glutamate [extracellular space] + ATP [cytosol] + Water [cytosol] => ADP [cytosol] + L-alanyl-L-glutamate [cytosol] + proton [cytosol] + hydrogenphosphate [cytosol] | several | - | KA5_RS0101030 or KA5_RS0101020 or KA5_RS0101025 or KA5_RS0101010 | -
L-alanylglycine transport via ABC system | L-alanylglycine [extracellular space] + ATP [cytosol] + Water [cytosol] => ADP [cytosol] + L-alanylglycine [cytosol] + proton [cytosol] + hydrogenphosphate [cytosol] | several | - | KA5_RS0101030 or KA5_RS0101020 or KA5_RS0101025 or KA5_RS0101010 | -
L-alanyl-L-histidine transport via ABC system | L-alanyl-L-histidine [extracellular space] + ATP [cytosol] + Water [cytosol] => ADP [cytosol] + L-alanyl-L-histidine [cytosol] + proton [cytosol] + hydrogenphosphate [cytosol] | several | - | KA5_RS0101030 or KA5_RS0101020 or KA5_RS0101025 or KA5_RS0101010 | -
L-alanyl-L-leucine transport via ABC system | L-alanyl-L-leucine [extracellular space] + ATP [cytosol] + Water [cytosol] => ADP [cytosol] + L-alanyl-L-leucine [cytosol] + proton [cytosol] + hydrogenphosphate [cytosol] | several | - | KA5_RS0101030 or KA5_RS0101020 or KA5_RS0101025 or KA5_RS0101010 | -
L-alanyl-L-threonine transport via ABC system | L-alanyl-L-threonine [extracellular space] + ATP [cytosol] + Water [cytosol] => ADP [cytosol] + L-alanyl-L-threonine [cytosol] + proton [cytosol] + hydrogenphosphate [cytosol] | several | - | KA5_RS0101030 or KA5_RS0101020 or KA5_RS0101025 or KA5_RS0101010 | -
L-Alanine Reversible Transport via Proton Symport | L-alanine [extracellular space] + proton [extracellular space] <=> L-alanine [cytosol] + proton [cytosol] | several | - | - | -
arbutin transport via PEP:Pyr PTS | Arbutin [extracellular space] + Phosphoenolpyruvate [cytosol] => Arbutin 6-phosphate [cytosol] + Pyruvate [cytosol] | several | - | KA5_RS0104220 and unknown gene and KA5_RS0104220 and KA5_RS0104220 and KA5_RS0102955 | -
L-arabinose transport via ABC system | L-arabinose [extracellular space] + ATP [cytosol] + Water [cytosol] => ADP [cytosol] + L-arabinose [cytosol] + proton [cytosol] + hydrogenphosphate [cytosol] | several | 3.6.3.17 | (KA5_RS0103825 and KA5_RS0103815 and KA5_RS0103820) or (KA5_RS0106730 or KA5_RS0103835) | -
L-arganine reversible transport via proton symport | L-arginine [extracellular space] + proton [extracellular space] <=> L-arginine [cytosol] + proton [cytosol] | several | - | - | -
arsenobetaine transport in via ABC system | Arsenobetaine [extracellular space] + ATP [cytosol] + Water [cytosol] => ADP [cytosol] + Arsenobetaine [cytosol] + proton [cytosol] + hydrogenphosphate [cytosol] | several | - | KA5_RS0104650 and KA5_RS0104655 and KA5_RS0104650 | -
L-aspartate reversible transport via proton symport | L-aspartate [extracellular space] + proton [extracellular space] <=> L-aspartate [cytosol] + proton [cytosol] | several | - | - | -
Biotin transport via ABC system | ATP [cytosol] + Biotin [extracellular space] + Water [cytosol] => ADP [cytosol] + Biotin [cytosol] + proton [cytosol] + hydrogenphosphate [cytosol] | several | - | KA5_RS0107810 | -
butanesulfonate transport via ABC system | ATP [cytosol] + butanesulfonate [extracellular space] + Water [cytosol] => ADP [cytosol] + butanesulfonate [cytosol] + proton [cytosol] + hydrogenphosphate [cytosol] | several | - | unknown genes and KA5_RS0102845 | -
Benzamide transport via proton symport | Benzamide [extracellular space] + proton [extracellular space] <=> Benzamide [cytosol] + proton [cytosol] | several | - | - | -
beta-glucuronidase reaction product export Benzoate | benzoate [cytosol] => benzoate [extracellular space] | several | - | - | -
Calcium transport via proton antiport, irreversible | calcium(2+) [extracellular space] + proton [cytosol] => calcium(2+) [cytosol] + proton [extracellular space] | several | - | - | -
cadmium transport out via ABC system | ATP [cytosol] + Cadmium [cytosol] + Water [cytosol] => ADP [cytosol] + Cadmium [extracellular space] + proton [cytosol] + hydrogenphosphate [cytosol] | several | 3.6.3.3, 3.6.3.46 | KA5_RS0108785 | -
cellobiose transport via PEPPyr PTS | cellobiose [extracellular space] + Phosphoenolpyruvate [cytosol] => 6-Phospho-beta-D-glucosyl-(1,4)-D-glucose [cytosol] + Pyruvate [cytosol] | several | - | (KA5_RS0106845 and KA5_RS0106835) or KA5_RS0106855 | -
L-cysteinylglycine transport via ABC system | ATP [cytosol] + L-cysteinylglycine [extracellular space] + Water [cytosol] => ADP [cytosol] + L-cysteinylglycine [cytosol] + proton [cytosol] + hydrogenphosphate [cytosol] | several | - | KA5_RS0101030 or KA5_RS0101020 or KA5_RS0101025 or KA5_RS0101010 | -
choline transport via ABC system | ATP [cytosol] + Choline [extracellular space] + Water [cytosol] => ADP [cytosol] + Choline [cytosol] + proton [cytosol] + hydrogenphosphate [cytosol] | several | - | KA5_RS0109065 and KA5_RS0109060 and KA5_RS0109055 and KA5_RS0109070 | -
Choline ABC transport | ATP [cytosol] + Choline sulfate [extracellular space] + Water [cytosol] => ADP [cytosol] + Choline sulfate [cytosol] + proton [cytosol] + hydrogenphosphate [cytosol] | several | - | KA5_RS0109065 and KA5_RS0109060 and KA5_RS0109055 and KA5_RS0109070 | -
citrate transport in via proton symport | Citrate [extracellular space] + proton [extracellular space] => Citrate [cytosol] + proton [cytosol] | several | - | I6L88_RS04290 [WP_002263232.1] | -
CO2 Transporter via Diffusion | Carbon dioxide [extracellular space] <=> Carbon dioxide [cytosol] | several | - | - | -
cobalt transport in/out via permease (no H+) | Co2+ [cytosol] <=> Co2+ [extracellular space] | several | - | KA5_RS0107940 | -
L-carnitine transport via ABC system | ATP [cytosol] + L-Carnitine [extracellular space] + Water [cytosol] => ADP [cytosol] + L-Carnitine [cytosol] + proton [cytosol] + hydrogenphosphate [cytosol] | several | - | KA5_RS0109055 and KA5_RS0109070 and KA5_RS0109065 and KA5_RS0109060 | -
Crotono-betaine ABC transport | ATP [cytosol] + crotonobetaine [extracellular space] + Water [cytosol] => ADP [cytosol] + crotonobetaine [cytosol] + proton [cytosol] + hydrogenphosphate [cytosol] | several | - | KA5_RS0104650 and KA5_RS0104655 and KA5_RS0104650 | -
L-cysteine transport via ABC system | ATP [cytosol] + L-cysteine [extracellular space] + Water [cytosol] => ADP [cytosol] + L-cysteine [cytosol] + proton [cytosol] + hydrogenphosphate [cytosol] | several | 3.6.3.21 | KA5_RS0101945 or KA5_RS0108245 | -
diacetyl transport out via proton antiport | Diacetyl [cytosol] + proton [extracellular space] => Diacetyl [extracellular space] + proton [cytosol] | several | - | - | -
Gemcitabine (2,2-difluorodeoxycytidine) Purine nucleoside ABC transporter | ATP [cytosol] + Gemcitabine [extracellular space] + Water [cytosol] => ADP [cytosol] + Gemcitabine [cytosol] + proton [cytosol] + hydrogenphosphate [cytosol] | several | - | 1074160.3.922_25.peg or 1074160.3.923_24.peg or 1074160.3.925_22.peg | -
2,2-Difluorodeoxyuridine export | 2,2-Difluorodeoxyuridine [cytosol] => 2,2-Difluorodeoxyuridine [extracellular space] | several | - | 1074160.3.922_25.peg or 1074160.3.923_24.peg or 1074160.3.925_22.peg | -
ethanesulfonate transport via ABC system | ATP [cytosol] + ethanesulfonate [extracellular space] + Water [cytosol] => ADP [cytosol] + ethanesulfonate [cytosol] + proton [cytosol] + hydrogenphosphate [cytosol] | several | - | KA5_RS0102845 and unknown genes | -
ethanol reversible transport via proton symport | Ethanol [extracellular space] + proton [extracellular space] <=> Ethanol [cytosol] + proton [cytosol] | several | - | - | -
iron (II) transport via ABC system | ATP [cytosol] + Fe2+ [extracellular space] + Water [cytosol] => ADP [cytosol] + Fe2+ [cytosol] + proton [cytosol] + hydrogenphosphate [cytosol] | several | - | KA5_RS0102465 or WP_019316792.1 | -
iron (III) transport via ABC system | ATP [cytosol] + Fe3+ [extracellular space] + Water [cytosol] => ADP [cytosol] + Fe3+ [cytosol] + proton [cytosol] + hydrogenphosphate [cytosol] | several | 3.6.3.30 | - | -
Ferrichrome transport via ABC module | ATP [cytosol] + Ferrichrome [extracellular space] + Water [cytosol] => ADP [cytosol] + Ferrichrome [cytosol] + proton [cytosol] + hydrogenphosphate [cytosol] | several | - | unknown genes and KA5_RS0104300 and unknown gene | -
iron (III) dicitrate transport via ABC system | ATP [cytosol] + 2 Citrate [extracellular space] + Fe3+ [extracellular space] + Water [cytosol] => ADP [cytosol] + 2 Citrate [cytosol] + Fe3+ [cytosol] + proton [cytosol] + hydrogenphosphate [cytosol] | several | - | KA5_RS0104295 | -
Folate transport via ECF transporter | ATP [cytosol] + Folate [extracellular space] + Water [cytosol] => ADP [cytosol] + Folate [cytosol] + proton [cytosol] + hydrogenphosphate [cytosol] | several | - | - | -
formate transport via diffusion | Formate [extracellular space] <=> Formate [cytosol] | several | - | - | -
D-fructose transport via PEP:Pyr PTS | D-Fructose [extracellular space] + Phosphoenolpyruvate [cytosol] => D-Fructose 1-phosphate [cytosol] + Pyruvate [cytosol] | several | - | KA5_RS0102955 and KA5_RS0103780 and unknown gene and KA5_RS0103780 and KA5_RS0103780 | -
Transport of D-Fructose via Uniport | D-Fructose [extracellular space] <=> D-Fructose [cytosol] | several | - | - | -
Galactitol transport via PEP:Pyr PTS | galactitol [extracellular space] + Phosphoenolpyruvate [cytosol] => Galactitol 1-phosphate [cytosol] + Pyruvate [cytosol] | several | - | unknown genes and KA5_RS0102955 | -
D-galactose transport via ABC system | ATP [cytosol] + D-Galactose [extracellular space] + Water [cytosol] => ADP [cytosol] + D-Galactose [cytosol] + proton [cytosol] + hydrogenphosphate [cytosol] | several | 3.6.3.17 | - | -
D-glucosamine transport via PEP:Pyr PTS | D-Glucosamine [extracellular space] + Phosphoenolpyruvate [cytosol] => D-Glucosamine 6-phosphate [cytosol] + Pyruvate [cytosol] | several | - | unknown gene and KA5_RS0102955 | -
gbbtn[c] ABC transport | ATP [cytosol] + gamma-butyrobetaine [extracellular space] + Water [cytosol] => ADP [cytosol] + gamma-butyrobetaine [cytosol] + proton [cytosol] + hydrogenphosphate [cytosol] | several | - | KA5_RS0104655 and KA5_RS0104650 and KA5_RS0104650 | -
D-glucose transport via ABC system | ATP [cytosol] + D-glucose [extracellular space] + Water [cytosol] => ADP [cytosol] + D-glucose [cytosol] + proton [cytosol] + hydrogenphosphate [cytosol] | several | 3.6.3.17 | (KA5_RS0103815 and KA5_RS0103820 and KA5_RS0103825) or (KA5_RS0103835 or KA5_RS0106730) | -
D-glucose transport via PEP:Pyr PTS | D-glucose [extracellular space] + Phosphoenolpyruvate [cytosol] => D-Glucose 6-phosphate [cytosol] + Pyruvate [cytosol] | several | - | unknown genes and KA5_RS0102955 and unknown genes or (KA5_RS0108735 and KA5_RS0108735) | -
L-glutamine transport via ABC system | ATP [cytosol] + L-glutamine [extracellular space] + Water [cytosol] => ADP [cytosol] + L-glutamine [cytosol] + proton [cytosol] + hydrogenphosphate [cytosol] | several | 3.6.3.21 | (KA5_RS0104025 or KA5_RS0103490 or KA5_RS0104020) and (KA5_RS0102455 or KA5_RS0103485) and KA5_RS0103490 | -
L-glutamate transport via proton symport, reversible | L-glutamate [extracellular space] + proton [extracellular space] <=> L-glutamate [cytosol] + proton [cytosol] | several | - | - | -
Glycyl-L-asparagine transport via ABC system | ATP [cytosol] + Glycyl-L-asparagine [extracellular space] + Water [cytosol] => ADP [cytosol] + Glycyl-L-asparagine [cytosol] + proton [cytosol] + hydrogenphosphate [cytosol] | several | - | KA5_RS0101030 or KA5_RS0101020 or KA5_RS0101025 or KA5_RS0101010 | -
Glycyl-L-aspartate transport via ABC system | ATP [cytosol] + Glycyl-L-aspartate [extracellular space] + Water [cytosol] => ADP [cytosol] + Glycyl-L-aspartate [cytosol] + proton [cytosol] + hydrogenphosphate [cytosol] | several | - | KA5_RS0101030 or KA5_RS0101020 or KA5_RS0101025 or KA5_RS0101010 | -
Glycine betaine transport via ABC system | ATP [cytosol] + glycine betaine [extracellular space] + Water [cytosol] => ADP [cytosol] + glycine betaine [cytosol] + proton [cytosol] + hydrogenphosphate [cytosol] | several | - | (KA5_RS0104655 and KA5_RS0104650 and KA5_RS0104650) or KA5_RS0104820 or KA5_RS0104815 or KA5_RS0104655 | -
Gly-Cys ABC transporter | ATP [cytosol] + Gly-Cys [extracellular space] + Water [cytosol] => ADP [cytosol] + Gly-Cys [cytosol] + proton [cytosol] + hydrogenphosphate [cytosol] | several | - | KA5_RS0101030 or KA5_RS0101020 or KA5_RS0101025 or KA5_RS0101010 | -
Glycyl-L-glutamine transport via ABC system | ATP [cytosol] + Glycyl-L-glutamine [extracellular space] + Water [cytosol] => ADP [cytosol] + Glycyl-L-glutamine [cytosol] + proton [cytosol] + hydrogenphosphate [cytosol] | several | - | KA5_RS0101030 or KA5_RS0101020 or KA5_RS0101025 or KA5_RS0101010 | -
Glycyl-L-glutamate transport via ABC system | ATP [cytosol] + Glycyl-L-glutamate [extracellular space] + Water [cytosol] => ADP [cytosol] + Glycyl-L-glutamate [cytosol] + proton [cytosol] + hydrogenphosphate [cytosol] | several | - | KA5_RS0101030 or KA5_RS0101020 or KA5_RS0101025 or KA5_RS0101010 | -
Transport of Glycylleucine by the Apical Pept1 Amino Acid Transporters | Glycylleucine [extracellular space] + proton [extracellular space] => Glycylleucine [cytosol] + proton [cytosol] | several | - | KA5_RS0101030 or KA5_RS0101020 or KA5_RS0101025 or KA5_RS0101010 | -
Glycyl-L-methionine transport via ABC system | ATP [cytosol] + Glycyl-L-methionine [extracellular space] + Water [cytosol] => ADP [cytosol] + Glycyl-L-methionine [cytosol] + proton [cytosol] + hydrogenphosphate [cytosol] | several | - | KA5_RS0101030 or KA5_RS0101020 or KA5_RS0101025 or KA5_RS0101010 | -
Glycyl-L-phenylalanine transport via ABC system | ATP [cytosol] + Glycylphenylalanine [extracellular space] + Water [cytosol] => ADP [cytosol] + Glycylphenylalanine [cytosol] + proton [cytosol] + hydrogenphosphate [cytosol] | several | - | KA5_RS0101030 or KA5_RS0101020 or KA5_RS0101025 or KA5_RS0101010 | -
Glycyl-L-proline transport via ABC system | ATP [cytosol] + Glycylproline [extracellular space] + Water [cytosol] => ADP [cytosol] + Glycylproline [cytosol] + proton [cytosol] + hydrogenphosphate [cytosol] | several | - | KA5_RS0101030 or KA5_RS0101020 or KA5_RS0101025 or KA5_RS0101010 | -
Glycyl-L-tyrosine transport via ABC system | ATP [cytosol] + Glycyl-L-tyrosine [extracellular space] + Water [cytosol] => ADP [cytosol] + Glycyl-L-tyrosine [cytosol] + proton [cytosol] + hydrogenphosphate [cytosol] | several | - | KA5_RS0101030 or KA5_RS0101020 or KA5_RS0101025 or KA5_RS0101010 | -
guanine transport in via proton symport | Guanine [extracellular space] + proton [extracellular space] => Guanine [cytosol] + proton [cytosol] | several | - | - | -
H2O Transport via Diffusion | Water [extracellular space] <=> Water [cytosol] | several | - | - | -
Heme transport via ABC system | ATP [cytosol] + Water [cytosol] + Protoheme [extracellular space] => ADP [cytosol] + proton [cytosol] + Protoheme [cytosol] + hydrogenphosphate [cytosol] | several | 3.6.3.41 | - | -
hexanesulfonate transport via ABC system | ATP [cytosol] + Water [cytosol] + hexanesulfonate [extracellular space] => ADP [cytosol] + proton [cytosol] + hexanesulfonate [cytosol] + hydrogenphosphate [cytosol] | several | - | KA5_RS0102845 and unknown genes | -
Mercury (Hg+2) ABC transporter | ATP [cytosol] + Water [cytosol] + Hg2+ [cytosol] => ADP [cytosol] + proton [cytosol] + Hg2+ [extracellular space] + hydrogenphosphate [cytosol] | several | - | KA5_RS0108785 | -
L-histidine reversible transport via proton symport | proton [extracellular space] + L-histidine [extracellular space] <=> proton [cytosol] + L-histidine [cytosol] | several | - | - | -
L-isoleucine transport via ABC system | ATP [cytosol] + Water [cytosol] + L-isoleucine [extracellular space] => ADP [cytosol] + proton [cytosol] + L-isoleucine [cytosol] + hydrogenphosphate [cytosol] | several | - | KA5_RS0107155 or KA5_RS0107165 or KA5_RS0107160 or KA5_RS0107170 | -
Inulin import through ABC transport system | ATP [cytosol] + Water [cytosol] + Chicory inulin [extracellular space] => ADP [cytosol] + proton [cytosol] + Chicory inulin [cytosol] + hydrogenphosphate [cytosol] | several | - | - | -
isethionate transport via ABC system | ATP [cytosol] + Water [cytosol] + Isethionic acid [extracellular space] => ADP [cytosol] + proton [cytosol] + Isethionic acid [cytosol] + hydrogenphosphate [cytosol] | several | - | unknown genes and KA5_RS0102845 | -
Lactose transport via PEP:Pyr PTS | Lactose [extracellular space] + Phosphoenolpyruvate [cytosol] => Lactose 6-phosphate [cytosol] + Pyruvate [cytosol] | several | 2.8.3.1 | KA5_RS0106370 or KA5_RS0106375 or KA5_RS0106370 | -
L-cysteate transport via ABC system | L-cysteate(1-) [extracellular space] + ATP [cytosol] + Water [cytosol] => L-cysteate(1-) [cytosol] + ADP [cytosol] + proton [cytosol] + hydrogenphosphate [cytosol] | several | - | KA5_RS0102845 and unknown genes | -
L-leucine transport via ABC system | ATP [cytosol] + Water [cytosol] + L-leucine [extracellular space] => ADP [cytosol] + proton [cytosol] + L-leucine [cytosol] + hydrogenphosphate [cytosol] | several | - | KA5_RS0107155 or KA5_RS0107165 or KA5_RS0107160 or KA5_RS0107170 or KA5_RS0107175 | -
L-lysine reversible transport via proton symport | proton [extracellular space] + L-lysine [extracellular space] <=> proton [cytosol] + L-lysine [cytosol] | several | - | - | -
L-Lactate Reversible Transport via Proton Symport | proton [extracellular space] + L-lactate [extracellular space] <=> proton [cytosol] + L-lactate [cytosol] | several | - | - | -
maltohexaose transport via ABC system | ATP [cytosol] + Water [cytosol] + Maltohexaose [extracellular space] => ADP [cytosol] + proton [cytosol] + Maltohexaose [cytosol] + hydrogenphosphate [cytosol] | several | - | KA5_RS0106720 or KA5_RS0106725 or KA5_RS0106715 | -
Maltotriose transport via ABC system | ATP [cytosol] + Water [cytosol] + maltotriose [extracellular space] => ADP [cytosol] + proton [cytosol] + maltotriose [cytosol] + hydrogenphosphate [cytosol] | several | 3.6.3 | KA5_RS0106715 and KA5_RS0106725 and unknown gene and KA5_RS0106720 | -
maltose transport via ABC system | ATP [cytosol] + Water [cytosol] + Maltose [extracellular space] => ADP [cytosol] + proton [cytosol] + Maltose [cytosol] + hydrogenphosphate [cytosol] | several | 3.6.3.19 | (KA5_RS0103825 and KA5_RS0103815 and KA5_RS0103820) or (KA5_RS0103835 or KA5_RS0106730) or (KA5_RS0106725 and KA5_RS0106715 and KA5_RS0106720) | -
maltose transport via PEP:Pyr PTS | Maltose [extracellular space] + Phosphoenolpyruvate [cytosol] => Maltose 6-phosphate [cytosol] + Pyruvate [cytosol] | several | - | unknown gene and KA5_RS0108735 and KA5_RS0102955 and KA5_RS0108735 | -
mannotriose transport via ABC transporter | ATP [cytosol] + Water [cytosol] + mannotriose (beta-1,4) [extracellular space] => ADP [cytosol] + proton [cytosol] + mannotriose (beta-1,4) [cytosol] + hydrogenphosphate [cytosol] | several | - | - | -
mannose transport via ABC transporter | ATP [cytosol] + Water [cytosol] + D-Mannose [extracellular space] => ADP [cytosol] + proton [cytosol] + D-Mannose [cytosol] + hydrogenphosphate [cytosol] | several | - | - | -
D-mannose transport via PEP:Pyr PTS | D-Mannose [extracellular space] + Phosphoenolpyruvate [cytosol] => D-Mannose 6-phosphate [cytosol] + Pyruvate [cytosol] | several | - | KA5_RS0108050 or (unknown gene and (KA5_RS0100445 or KA5_RS0108040) and KA5_RS0102955 and KA5_RS0108040 and KA5_RS0108045) | -
melibiose transport via ABC system (import) | ATP [cytosol] + Water [cytosol] + Melibiose [extracellular space] => ADP [cytosol] + proton [cytosol] + Melibiose [cytosol] + hydrogenphosphate [cytosol] | several | - | - | -
L-methionyl-L-alanine transport via ABC system | ATP [cytosol] + Water [cytosol] + L-methionyl-L-alanine [extracellular space] => ADP [cytosol] + proton [cytosol] + L-methionyl-L-alanine [cytosol] + hydrogenphosphate [cytosol] | several | - | KA5_RS0101030 or KA5_RS0101020 or KA5_RS0101025 or KA5_RS0101010 | -
D-methionine transport via ABC system | ATP [cytosol] + Water [cytosol] + D-Methionine [extracellular space] => ADP [cytosol] + proton [cytosol] + D-Methionine [cytosol] + hydrogenphosphate [cytosol] | several | - | KA5_RS0108240 and unknown gene and KA5_RS0108225 | -
L-methionine S-oxide transport via ABC system | ATP [cytosol] + Water [cytosol] + L-Methionine Sulfoxide [extracellular space] => ADP [cytosol] + proton [cytosol] + L-Methionine Sulfoxide [cytosol] + hydrogenphosphate [cytosol] | several | - | KA5_RS0108225 and unknown gene and KA5_RS0108240 | -
L-methionine R-oxide transport via ABC system | ATP [cytosol] + Water [cytosol] + L-methionine-R-sulfoxide [extracellular space] => ADP [cytosol] + proton [cytosol] + L-methionine-R-sulfoxide [cytosol] + hydrogenphosphate [cytosol] | several | - | KA5_RS0108240 and unknown gene and KA5_RS0108225 | -
L-methionine transport via ABC system | ATP [cytosol] + Water [cytosol] + L-methionine [extracellular space] => ADP [cytosol] + proton [cytosol] + L-methionine [cytosol] + hydrogenphosphate [cytosol] | several | - | KA5_RS0108225 and unknown gene and KA5_RS0108240 | -
Menaquinone secretion (menaquinone 7) | Menaquinone 7 [extracellular space] => Menaquinone 7 [cytosol] | several | - | - | -
mannitol transport via PEP:Pyr PTS | D-Mannitol [extracellular space] + Phosphoenolpyruvate [cytosol] => D-Mannitol 1-phosphate [cytosol] + Pyruvate [cytosol] | several | - | KA5_RS0102955 and KA5_RS0105200 and KA5_RS0105190 and KA5_RS0105200 and unknown gene | -
manganese transport via ABC system | ATP [cytosol] + Water [cytosol] + Mn2+ [extracellular space] => ADP [cytosol] + proton [cytosol] + Mn2+ [cytosol] + hydrogenphosphate [cytosol] | several | 3.6.3.35 | KA5_RS0100780 and KA5_RS0100790 and KA5_RS0100785 and unknown gene | -
manganese transport in via proton symport | proton [extracellular space] + Mn2+ [extracellular space] => proton [cytosol] + Mn2+ [cytosol] | several | - | KA5_RS0103325 | -
MOPS transport via ABC system | ATP [cytosol] + Water [cytosol] + 3-(n-Morpholino)Propanesulfonic Acid [extracellular space] => ADP [cytosol] + proton [cytosol] + 3-(n-Morpholino)Propanesulfonic Acid [cytosol] + hydrogenphosphate [cytosol] | several | - | unknown genes and KA5_RS0102845 | -
methanesulfonate transport via ABC system (periplasm) | ATP [cytosol] + Water [cytosol] + methanesulfonate [extracellular space] => ADP [cytosol] + proton [cytosol] + methanesulfonate [cytosol] + hydrogenphosphate [cytosol] | several | - | unknown genes and KA5_RS0102845 | -
Nicotinamide transport by proton symport reversible | proton [cytosol] + Nicotinamide [cytosol] <=> proton [extracellular space] + Nicotinamide [extracellular space] | several | - | - | -
Transport of Ammonium ion | Ammonium [extracellular space] <=> Ammonium [cytosol] | several | 3.2.1.18 | - | -
NMN permease | NMN [extracellular space] => NMN [cytosol] | several | - | KA5_RS0104075 | -
O2 transport in via diffusion | O2 [extracellular space] => O2 [cytosol] | several | - | - | -
Lead (Pb+2) ABC transporter | ATP [cytosol] + Water [cytosol] + Lead [cytosol] => ADP [cytosol] + proton [cytosol] + Lead [extracellular space] + hydrogenphosphate [cytosol] | several | - | KA5_RS0108785 | -
L-phenylalanine reversible transport via proton symport | proton [extracellular space] + L-phenylalanine [extracellular space] <=> proton [cytosol] + L-phenylalanine [cytosol] | several | - | - | -
phosphate transport via ABC system | ATP [cytosol] + Water [cytosol] + hydrogenphosphate [extracellular space] => ADP [cytosol] + proton [cytosol] + 2 hydrogenphosphate [cytosol] | several | 3.6.3.27 | KA5_RS0104995 and (KA5_RS0104985 or KA5_RS0104990) and KA5_RS0105000 and KA5_RS0105005 | -
Pantothenate transport via ECF transporter | ATP [cytosol] + Water [cytosol] + (R)-Pantothenate [extracellular space] => ADP [cytosol] + proton [cytosol] + hydrogenphosphate [cytosol] + (R)-Pantothenate [cytosol] | several | - | - | -
L-proline transport via ABC system | ATP [cytosol] + Water [cytosol] + L-proline [extracellular space] => ADP [cytosol] + proton [cytosol] + hydrogenphosphate [cytosol] + L-proline [cytosol] | several | - | KA5_RS0104820 or KA5_RS0104815 | -
Putrescine-ABC transport | ATP [cytosol] + Water [cytosol] + Putrescine [extracellular space] => ADP [cytosol] + proton [cytosol] + hydrogenphosphate [cytosol] + Putrescine [cytosol] | several | 3.6.3.31 | KA5_RS0104205 and KA5_RS0104195 and KA5_RS0104200 and unknown genes and KA5_RS0104210 and unknown gene | -
Pyridoxamine transport via ECF transporter | ATP [cytosol] + Water [cytosol] + Pyridoxamine [extracellular space] => ADP [cytosol] + proton [cytosol] + hydrogenphosphate [cytosol] + Pyridoxamine [cytosol] | several | - | - | -
raffinose transport via ABC system (import) | ATP [cytosol] + Water [cytosol] + Raffinose [extracellular space] => ADP [cytosol] + proton [cytosol] + hydrogenphosphate [cytosol] + Raffinose [cytosol] | several | - | - | -
riboflavin transport in via proton symport reversible | proton [extracellular space] + Riboflavin [extracellular space] <=> proton [cytosol] + Riboflavin [cytosol] | several | - | KA5_RS0107330 | -
salicin transport via PEP:Pyr PTS | Phosphoenolpyruvate [cytosol] + Salicin [extracellular space] => Pyruvate [cytosol] + Salicin 6-phosphate [cytosol] | several | - | KA5_RS0104220 and unknown gene and KA5_RS0104220 and KA5_RS0104220 and KA5_RS0102955 | -
D sorbitol transport via PEPPyr PTS | Phosphoenolpyruvate [cytosol] + D-glucitol [extracellular space] => Pyruvate [cytosol] + D-Sorbitol 6-phosphate [cytosol] | several | - | KA5_RS0102955 and KA5_RS0101275 and KA5_RS0101280 and unknown gene and KA5_RS0101270 | -
D sorbitol transport in via proton symport | proton [extracellular space] + D-glucitol [extracellular space] <=> proton [cytosol] + D-glucitol [cytosol] | several | - | - | -
L-serine reversible transport via proton symport | proton [extracellular space] + L-serine [extracellular space] <=> proton [cytosol] + L-serine [cytosol] | several | - | - | -
sulfate transport in via proton symport | proton [extracellular space] + sulfate [extracellular space] <=> proton [cytosol] + sulfate [cytosol] | several | - | - | -
spermidine transport via ABC system | ATP [cytosol] + Water [cytosol] + Spermidine [extracellular space] => ADP [cytosol] + proton [cytosol] + hydrogenphosphate [cytosol] + Spermidine [cytosol] | several | 3.6.3.31 | KA5_RS0104200 and KA5_RS0104210 and unknown genes and KA5_RS0104205 and KA5_RS0104195 and unknown gene | -
stachyose transport via ABC system (import) | ATP [cytosol] + Water [cytosol] + Stachyose [extracellular space] => ADP [cytosol] + proton [cytosol] + hydrogenphosphate [cytosol] + Stachyose [cytosol] | several | - | - | -
Succinate transport via diffusion | Succinate [cytosol] <=> Succinate [extracellular space] | several | - | - | -
sucrose transport via PEP:Pyr PTS | Phosphoenolpyruvate [cytosol] + Sucrose [extracellular space] => Pyruvate [cytosol] + Sucrose 6-phosphate [cytosol] | several | 2.7.1.69 | unknown gene and KA5_RS0107885 and KA5_RS0102955 and KA5_RS0107885 | -
sulfoacetate transport via ABC system | ATP [cytosol] + Water [cytosol] + sulfoacetate [extracellular space] => ADP [cytosol] + proton [cytosol] + hydrogenphosphate [cytosol] + sulfoacetate [cytosol] | several | - | KA5_RS0102845 and unknown genes | -
taurine transport via ABC system | ATP [cytosol] + Water [cytosol] + Taurine [extracellular space] => ADP [cytosol] + proton [cytosol] + hydrogenphosphate [cytosol] + Taurine [cytosol] | several | 3.6.3.36 | KA5_RS0102845 and unknown genes | -
Thiamine Transport in via Proton Antiport | proton [cytosol] + Thiamin [extracellular space] <=> proton [extracellular space] + Thiamin [cytosol] | several | - | - | -
L-threonine reversible transport via proton symport | proton [extracellular space] + L-threonine [extracellular space] <=> proton [cytosol] + L-threonine [cytosol] | several | - | - | -
trehalose transport via PEP:Pyr PTS | Phosphoenolpyruvate [cytosol] + Trehalose [extracellular space] => Pyruvate [cytosol] + alpha,alpha-Trehalose 6-phosphate [cytosol] | several | 2.7.1.69 | KA5_RS0108705 and KA5_RS0102955 and unknown gene and KA5_RS0108705 | -
L-tryptophan reversible transport via proton symport | proton [extracellular space] + L-tryptophan [extracellular space] <=> proton [cytosol] + L-tryptophan [cytosol] | several | - | - | -
uracil transport in via proton symport reversible | proton [extracellular space] + uracil [extracellular space] <=> proton [cytosol] + uracil [cytosol] | several | - | KA5_RS0103710 or WP_002301196.1 | -
L-valine transport via ABC system | ATP [cytosol] + Water [cytosol] + L-valine [extracellular space] => ADP [cytosol] + proton [cytosol] + hydrogenphosphate [cytosol] + L-valine [cytosol] | several | - | KA5_RS0107155 or KA5_RS0107165 or KA5_RS0107160 or KA5_RS0107170 | -
D-xylitol transport via ABC system | ATP [cytosol] + Water [cytosol] + xylitol [extracellular space] => ADP [cytosol] + proton [cytosol] + hydrogenphosphate [cytosol] + xylitol [cytosol] | several | - | - | -
zinc transport via ABC system | ATP [cytosol] + Water [cytosol] + Zinc [extracellular space] => ADP [cytosol] + proton [cytosol] + hydrogenphosphate [cytosol] + Zinc [cytosol] | several | 3.6.3.5 | (KA5_RS0101835 or KA5_RS0108485) and unknown gene and KA5_RS0108480 | -
Major Facilitator(MFS) TCDB:2.A.1.14.6 | Chloride [extracellular space] <=> Chloride [cytosol] | several | - | KA5_RS0105660 or KA5_RS0105665 | -
7-Aminoclonazepam transport, reversible, hypothetical reaction | 7-Aminoclonazepam [extracellular space] <=> 7-Aminoclonazepam [cytosol] | several | - | - | -
7-Amino Nitrozepam transport, reversible, hypothetical reaction | 7-Amino Nitrozepam [extracellular space] <=> 7-Amino Nitrozepam [cytosol] | several | - | - | -
Chloramphenicol transport, reversible, hypothetical reaction | Chloramphenicol [extracellular space] <=> Chloramphenicol [cytosol] | several | - | - | -
Clonazepam transport, reversible, hypothetical reaction | Clonazepam [extracellular space] <=> Clonazepam [cytosol] | several | - | - | -
Nitrosochloramphenicol transport, reversible, hypothetical reaction | Nitrosochloramphenicol [extracellular space] <=> Nitrosochloramphenicol [cytosol] | several | - | - | -
Nitrazepam transport, reversible, hypothetical reaction | Nitrazepam, Benzalin, Neozepam [extracellular space] <=> Nitrazepam, Benzalin, Neozepam [cytosol] | several | - | - | -
Copper transport via ABC system | ATP [cytosol] + Cu2+ [extracellular space] + Water [cytosol] => ADP [cytosol] + Cu2+ [cytosol] + proton [cytosol] + hydrogenphosphate [cytosol] | several | 3.6.3.4 | WP_019316752.1 or KA5_RS0101815 or KA5_RS0108785 | -
Copper export via ATPase | ATP [cytosol] + Cu2+ [cytosol] + Water [cytosol] => ADP [cytosol] + Cu2+ [extracellular space] + proton [cytosol] + hydrogenphosphate [cytosol] | several | 3.6.3, 3.6.3.4 | WP_019316752.1 or KA5_RS0108785 or KA5_RS0101815 | -
potassium transport via uniport reversible (facilitated diffusion) | potassium [extracellular space] <=> potassium [cytosol] | several | - | - | -
potassium proton antiporter irreversible | proton [extracellular space] + potassium [cytosol] => proton [cytosol] + potassium [extracellular space] | several | - | KA5_RS0107360 or (KA5_RS0107355 or KA5_RS0106690 or KA5_RS0106685) | -
magnesium transport via ABC system | ATP [cytosol] + Water [cytosol] + magnesium [extracellular space] => ADP [cytosol] + proton [cytosol] + magnesium [cytosol] + hydrogenphosphate [cytosol] | several | 3.6.3.2 | - | -
magnesium transport in/out via permease (no H+) | magnesium [cytosol] <=> magnesium [extracellular space] | several | - | I6L88_RS00540 [WP_002262667.1] or KA5_RS0107940 | -

Genes: KA5_RS0102955, KA5_RS0101030, KA5_RS0101020, KA5_RS0101025, KA5_RS0101010, KA5_RS0104220, KA5_RS0103825, KA5_RS0103815, KA5_RS0103820, KA5_RS0106730, KA5_RS0103835, KA5_RS0104650, KA5_RS0104655, KA5_RS0107810, KA5_RS0102845, KA5_RS0108785, KA5_RS0106845, KA5_RS0106835, KA5_RS0106855, KA5_RS0109065, KA5_RS0109060, KA5_RS0109055, KA5_RS0109070, I6L88_RS04290, KA5_RS0107940, KA5_RS0101945, KA5_RS0108245, WP_019316752.1, KA5_RS0101815, 1074160.3.922_25.peg, 1074160.3.923_24.peg, 1074160.3.925_22.peg, KA5_RS0102465, WP_019316792.1, KA5_RS0104300, KA5_RS0104295, KA5_RS0103780, KA5_RS0108735, KA5_RS0104025, KA5_RS0103490, KA5_RS0104020, KA5_RS0102455, KA5_RS0103485, KA5_RS0104820, KA5_RS0104815, KA5_RS0107155, KA5_RS0107165, KA5_RS0107160, KA5_RS0107170, KA5_RS0107360, KA5_RS0107355, KA5_RS0106690, KA5_RS0106685, KA5_RS0106370, KA5_RS0106375, KA5_RS0107175, KA5_RS0106720, KA5_RS0106725, KA5_RS0106715, KA5_RS0108050, KA5_RS0100445, KA5_RS0108040, KA5_RS0108045, KA5_RS0108240, KA5_RS0108225, I6L88_RS00540, KA5_RS0105200, KA5_RS0105190, KA5_RS0100780, KA5_RS0100790, KA5_RS0100785, KA5_RS0103325, KA5_RS0104075, KA5_RS0104995, KA5_RS0104985, KA5_RS0104990, KA5_RS0105000, KA5_RS0105005, KA5_RS0104205, KA5_RS0104195, KA5_RS0104200, KA5_RS0104210, KA5_RS0107330, KA5_RS0101275, KA5_RS0101280, KA5_RS0101270, KA5_RS0107885, KA5_RS0108705, KA5_RS0103710, WP_002301196.1, KA5_RS0101835, KA5_RS0108485, KA5_RS0108480, KA5_RS0105660, KA5_RS0105665

Subsystem: Transport, extracellular